Cardiolipin Biosynthesis CL(10:0/10:0/13:0/i-22:0) (SMP0175402, PW177094)

Organism: Homo sapiens
Category: Metabolic

Summary:
Cardiolipin (CL) is an important component of the inner mitochondrial membrane where it constitutes about 20% of the total lipid composition. It is essential for the optimal function of numerous enzymes that are involved in mitochondrial energy metabolism (Wikipedia). Cardiolipin biosynthesis occurs mainly in the mitochondria, but there also exists an alternative synthesis route for CDP-diacylglycerol that takes place in the endoplasmic reticulum. This second route may supplement this pathway. All membrane-localized enzymes are coloured dark green in the image. First, dihydroxyacetone phosphate (or glycerone phosphate) from glycolysis is used by the cytosolic enzyme glycerol-3-phosphate dehydrogenase [NAD(+)] to synthesize sn-glycerol 3-phosphate. Second, the mitochondrial outer membrane enzyme glycerol-3-phosphate acyltransferase esterifies an acyl-group to the sn-1 position of sn-glycerol 3-phosphate to form 1-acyl-sn-glycerol 3-phosphate (lysophosphatidic acid or LPA). Third, the enzyme 1-acyl-sn-glycerol-3-phosphate acyltransferase converts LPA into phosphatidic acid (PA or 1,2-diacyl-sn-glycerol 3-phosphate) by esterifying an acyl-group to the sn-2 position of the glycerol backbone. PA is then transferred to the inner mitochondrial membrane to continue cardiolipin synthesis. Fourth, magnesium-dependent phosphatidate cytidylyltransferase catalyzes the conversion of PA into CDP-diacylglycerol. Fifth, CDP-diacylglycerol--glycerol-3-phosphate 3-phosphatidyltransferase synthesizes phosphatidylglycerophosphate (PGP). Sixth, phosphatidylglycerophosphatase and protein-tyrosine phosphatase dephosphorylates PGP to form phosphatidylglycerol (PG). Last, cardiolipin synthase catalyzes the synthesis of cardiolipin by transferring a phosphatidyl group from a second CDP-diacylglycerol to PG. It requires a divalent metal cation cofactor.

Reactions among these elements:
1. Dihydroxyacetone phosphate + NADH => Glycerol 3-phosphate + NAD; catalysed by Glycerol-3-phosphate dehydrogenase [NAD(+)], cytoplasmic (GPD1)
2. Decanoyl-CoA + Glycerol 3-phosphate => Coenzyme A + LysoPA(10:0/0:0); catalysed by Glycerol-3-phosphate acyltransferase (GPAM), glycerol-3-phosphate acyltransferase
3. LysoPA(10:0/0:0) + Decanoyl-CoA => Coenzyme A + PA(10:0/10:0); catalysed by 1-Acyl-sn-glycerol-3-phosphate acyltransferase epsilon

Proteins:
Glycerol-3-phosphate dehydrogenase [NAD(+)], cytoplasmic (GPD1, P21695); 1-Acyl-sn-glycerol-3-phosphate acyltransferase epsilon (AGPAT5, Q9NUQ2); Phosphatidate cytidylyltransferase 2 (CDS2, O95674); CDP-diacylglycerol--glycerol-3-phosphate 3-phosphatidyltransferase, mitochondrial (PGS1, Q32NB8); Phosphatidylglycerophosphatase and protein-tyrosine phosphatase 1 (PTPMT1, Q8WUK0); Cardiolipin synthase (CRLS1, Q9UJA2); Glycerol-3-phosphate acyltransferase

Genes in the diagram:
GPAM

Metabolites:
CDP-DG(10:0/10:0); Coenzyme A; Cytidine monophosphate; Cytidine triphosphate; Decanoyl-CoA; Dihydroxyacetone phosphate; Glycerol 3-phosphate; Hydrogen Ion; LysoPA(10:0/0:0); NAD; NADH; PA(10:0/10:0); PG(16:0/16:0); PGP(10:0/10:0); Phosphate; Pyrophosphate; Water

References:
PMID 16678169, PMID 21173190, PMID 22409430, PMID 18238778, PMID 16460752, PMID 24549054, PMID 7772607, PMID 14702039, PMID 17974005